L_lactis_3A (DriesClose/Validation-PaRMMoSaHN): Entner-Doudoroff pathway III (semi-phosphorylative)
Organism: an organism or community that the file does not name
22 reactions and 8 genes.

reaction | equation | compartment | EC | gene rule | PMID
rxn00459_c0: 2-phospho-D-glycerate hydro-lyase (phosphoenolpyruvate-forming) | 2-Phospho-D-glycerate ⇌ H2O + Phosphoenolpyruvate | cytosol | 4.2.1.11 | EABAIN_01580 or EABAIN_03285 | -
rxn00148_c0: ATP:pyruvate 2-O-phosphotransferase | H+ + ADP + Phosphoenolpyruvate → Pyruvate + ATP | cytosol | 2.7.1.40 | EABAIN_07170 | -
rxn00783_c0: 2-dehydro-3-deoxy-D-galactonate-6-phosphate D-glyceraldehyde-3-phosphate-lyase (pyruvate-forming) | 2-Dehydro-3-deoxy-D-galactonate 6-phosphate ⇌ Pyruvate + Glyceraldehyde3-phosphate | cytosol | 4.1.2.55, 4.1.2.14 | EABAIN_08780 | -
rxn03884_c0: 2-dehydro-3-deoxy-D-gluconate-6-phosphate D-glyceraldehyde-3-phosphate-lyase | 2-Keto-3-deoxy-6-phosphogluconate ⇌ Pyruvate + Glyceraldehyde3-phosphate | cytosol | 4.1.2.55, 4.1.2.14 | EABAIN_08780 | -
rxn15044_c0: D-4-Hydroxy-2-oxoglutarate glyoxylate-lyase | (2R)-2-hydroxy-4-oxopentanedioate ⇌ Pyruvate + Glyoxalate | cytosol | 4.1.2.55, 4.1.2.14 | EABAIN_03340 or EABAIN_08780 | -
rxn00304_c0: GTP:pyruvate 2-O-phosphotransferase | H+ + Phosphoenolpyruvate + GDP → Pyruvate + GTP | cytosol | 2.7.1.40 | EABAIN_07170 | -
rxn00411_c0: CTP:pyruvate 2-O-phosphotransferase | H+ + Phosphoenolpyruvate + CDP → Pyruvate + CTP | cytosol | 2.7.1.40 | EABAIN_07170 | -
rxn00460_c0: UTP:pyruvate 2-O-phosphotransferase | H+ + UDP + Phosphoenolpyruvate → Pyruvate + UTP | cytosol | 2.7.1.40 | EABAIN_07170 | -
rxn00517_c0: ITP:pyruvate 2-O-phosphotransferase | H+ + Phosphoenolpyruvate + IDP → Pyruvate + ITP | cytosol | 2.7.1.40 | EABAIN_07170 | -
rxn00840_c0: dATP:pyruvate 2-O-phosphotransferase | H+ + Phosphoenolpyruvate + dADP → Pyruvate + dATP | cytosol | 2.7.1.40 | EABAIN_07170 | -
rxn01354_c0: dGTP:pyruvate 2-O-phosphotransferase | H+ + Phosphoenolpyruvate + dGDP → Pyruvate + dGTP | cytosol | 2.7.1.40 | EABAIN_07170 | -
rxn01667_c0: NTP:pyruvate O2-phosphotransferase | H+ + Phosphoenolpyruvate + NDP → Pyruvate + NTP | cytosol | 2.7.1.40 | EABAIN_07170 | -
rxn01106_c0: 2-Phospho-D-glycerate 2,3-phosphomutase | 2-Phospho-D-glycerate ⇌ 3-Phosphoglycerate | cytosol | 5.4.2.11, 3.1.3.13 | EABAIN_01905 | -
rxn01107_c0: D-Glucono-1,5-lactone lactonohydrolase | H2O + Gluconolactone → H+ + GLCN | cytosol | 3.1.1.17 | - | -
rxn01121_c0: D-gluconate hydro-lyase (2-dehydro-3-deoxy-D-gluconate-forming) | GLCN → H2O + 2-keto-3-deoxygluconate | cytosol | 4.2.1.140, 4.2.1.39 | EABAIN_06470 | -
rxn01123_c0: ATP:2-dehydro-3-deoxy-D-gluconate 6-phosphotransferase | ATP + 2-keto-3-deoxygluconate → H+ + ADP + 2-Keto-3-deoxy-6-phosphogluconate | cytosol | 2.7.1.178, 2.7.1.45 | EABAIN_08785 | -
rxn15220_c0: ATP:2-dehydro-3-deoxy-D-gluconate 6-phosphotransferase | ATP + 2-keto-3-deoxygluconate → H+ + ADP + 2-Dehydro-3-deoxy-D-galactonate 6-phosphate | cytosol | 2.7.1.178, 2.7.1.45 | EABAIN_08785 | -
rxn01829_c0: L-Arabinono-1,5-lactone lactonohydrolase | H2O + L-Arabinono-1,5-lactone → H+ + L-Arabinonate | cytosol | 3.1.1.17 | - | -
rxn02100_c0: L-Gulono-1,4-lactone lactonohydrolase | H2O + L-Gulonolactone ⇌ H+ + Gulonate | cytosol | 3.1.1.17 | - | -
rxn02663_c0: epsilon-Caprolactone lactonohydrolase | H2O + 2-Oxepanone → H+ + 6-Hydroxyhexanoate | cytosol | 3.1.1.17 | - | -
rxn02936_c0: 3-Phospho-D-erythronate hydro-lyase | 3-Phospho-D-erythronate ⇌ H2O + Phosphoenol-4-deoxy-3-tetrulosonate | cytosol | 4.2.1.11 | EABAIN_01580 or EABAIN_03285 | -
rxn03275_c0: L-Dehydroascorbate lactonohydrolase | H2O + Dehydroascorbate → 2,3-Dioxo-L-gulonate | cytosol | 3.1.1.17 | - | -